cell in an organism or community that the file does not name (part 7 of 8)
Subsystem of iBP1870.fbc (SystemsBioinformatics/pub-data), a genome-scale metabolic model of an organism or community that the file does not name. It holds 1878 reactions and 770 genes.

reaction | equation | compartment | EC | gene rule | PMID
DAPDC: diaminopimelate decarboxylase | meso-2,6-Diaminoheptanedioate + H+ -> CO2 + L-Lysine | cytosol | 4.1.1.20 | BP3653 | -
LYSDC: L-lysine decarboxylase | L-Lysine + H+ -> CO2 + 1,5-Diaminopentane | cytosol | 4.1.1.18 | BP0547 | -
15DAPt2pp: 1,5-Diaminopentane export via proton symport (irreversible) | H+ [cytosol] + 1,5-Diaminopentane [cytosol] -> H+ [periplasm] + 1,5-Diaminopentane [periplasm] | several | - | BP2476 | -
DAPtex: _1,5-Diaminopentane transport via diffusion (extracellular to periplasm) | 1,5-Diaminopentane [extracellular space] <-> 1,5-Diaminopentane [periplasm] | several | - | - | -
LYSt3pp: transporter | H+ [periplasm] + L-Lysine [cytosol] -> L-Lysine [periplasm] + H+ [cytosol] | several | - | BP0564 | -
LYSabcpp: L-lysine transport via ABC system (periplasm) | L-Lysine [periplasm] + H2O [cytosol] + ATP [cytosol] -> ADP [cytosol] + Phosphate [cytosol] + L-Lysine [cytosol] + H+ [cytosol] | several | 3.6.3.21 | (BP1575 and BP1574 and BP1573) or (BP1364 and BP1362 and BP1363) | -
LYSt2pp: L-lysine transport in via proton symport (periplasm) | H+ [periplasm] + L-Lysine [periplasm] -> L-Lysine [cytosol] + H+ [cytosol] | several | - | - | -
LYStex: L-lysine transport via diffusion (extracellular to periplasm) | L-Lysine [extracellular space] <-> L-Lysine [periplasm] | several | - | - | -
ATPM: not applicable | H2O + ATP -> ADP + H+ + Phosphate | cytosol | 3.6.1.15, 3.6.1.3, 3.6.1.5 | - | -
ILEtex: L-isoleucine transport via diffusion (extracellular to periplasm) | L-Isoleucine [extracellular space] <-> L-Isoleucine [periplasm] | several | - | - | -
ILEabcpp: high-affinity branched-chain amino acid transport, ATP-binding protein or leucine/isoleucine/valine transporter ATP-binding subunit or leucine/isoleucine/valine transporter permease subunit or high-affinity branched-chain amino acid transport system, permease protein or leu/Ile/val-binding protein precursor | L-Isoleucine [periplasm] + H2O [cytosol] + ATP [cytosol] -> ADP [cytosol] + Phosphate [cytosol] + L-Isoleucine [cytosol] + H+ [cytosol] | several | - | BP1274 and BP1275 and BP1276 and BP1277 and BP1273 and BP1285 | -
ILEt3pp: isoleucine/proton antiporter | H+ [periplasm] + L-Isoleucine [cytosol] -> H+ [cytosol] + L-Isoleucine [periplasm] | several | - | BP0394 or BP2597 or BP0568 or BP0171 | -
GDPDPK: guanosine-3',5'-bis(diphosphate) 3'-pyrophosphohydrolase or putative GTP pyrophosphokinase | ATP + GDP -> Guanosine 3',5'-bis(diphosphate) + H+ + AMP | cytosol | 2.7.6.5 | BP1576 or BP3587 | -
PPGPPDP: guanosine-3',5'-bis(diphosphate) 3'-pyrophosphohydrolase | H2O + Guanosine 3',5'-bis(diphosphate) -> Diphosphate + GDP | cytosol | 3.1.7.2 | BP1576 | -
GTPDPDPr: pppGpp 5'-phopshohydrolase | H2O + Guanosine 3'-diphosphate 5'-triphosphate <-> Phosphate + Guanosine 3',5'-bis(diphosphate) + H+ | cytosol | - | BP1073 | -
Htex: proton transport via diffusion (extracellular to periplasm) | H+ [extracellular space] <-> H+ [periplasm] | several | - | - | -
IMLACtex: imidazole lactate transport via diffusion (extracellular to periplasm) | Imidazole lactate [extracellular space] <-> Imidazole lactate [periplasm] | several | - | - | -
NAt3pp: sodium/proton antiporter | H+ [periplasm] + Sodium [cytosol] -> Sodium [periplasm] + H+ [cytosol] | several | - | BP1692 and BP1693 and BP1691 and BP1696 and BP1694 and BP1695 | -
MALtex: Malate transport via diffusion (extracellular to periplasm) | L-Malate [extracellular space] <-> L-Malate [periplasm] | several | - | - | -
FALDtex: formaldehyde transport via diffusion (extracellular to periplasm) | Formaldehyde [extracellular space] <-> Formaldehyde [periplasm] | several | - | - | -
FALDtpp: not applicable | Formaldehyde [periplasm] <-> Formaldehyde [cytosol] | several | - | - | -
PYRtex: pyruvate transport via diffusion (extracellular to periplasm) | Pyruvate [extracellular space] <-> Pyruvate [periplasm] | several | - | - | -
THRtex: L-threonine transport via diffusion (extracellular to periplasm) | L-Threonine [extracellular space] <-> L-Threonine [periplasm] | several | - | - | -
THRabcpp: high-affinity branched-chain amino acid transport, ATP-binding protein or leucine/isoleucine/valine transporter ATP-binding subunit or leucine/isoleucine/valine transporter permease subunit or high-affinity branched-chain amino acid transport system, permease protein or leu/Ile/val-binding protein precursor | L-Threonine [periplasm] + H2O [cytosol] + ATP [cytosol] -> ADP [cytosol] + L-Threonine [cytosol] + Phosphate [cytosol] + H+ [cytosol] | several | - | BP1274 or BP1275 or BP1276 or BP1285 or BP1273 | -
THRt3pp: threonine/proton antiporter | H+ [periplasm] + L-Threonine [cytosol] -> H+ [cytosol] + L-Threonine [periplasm] | several | - | BP2597 | -
THRD_L: threonine dehydratase | L-Threonine -> 2-Oxobutanoate + Ammonium | cytosol | 4.3.1.19 | BP0798 or BP1258 or BP3420 or BP0139 | -
THRAi: low-specificity L-threonine aldolase or serine hydroxymethyltransferase | L-Threonine -> Acetaldehyde + Glycine | cytosol | - | BP2407 | -
ACALDtpp: not applicable | Acetaldehyde [periplasm] <-> Acetaldehyde [cytosol] | several | - | - | -
ALDD2x: putative aldehyde dehydrogenase | H2O + NAD+ + Acetaldehyde -> Acetate + NADH + 2 H+ | cytosol | 1.2.1.3, 1.2.1.5 | BP2303 | -
ALDD2y: aldehyde dehydrogenase | NADP+ + H2O + Acetaldehyde -> Acetate + NADPH + 2 H+ | cytosol | 1.2.1.-, 1.2.1.4, 1.2.1.5 | BP2157 | -
ALCD2x: alcohol dehydrogenase class III | Ethanol + NAD+ <-> H+ + NADH + Acetaldehyde | cytosol | 1.1.1.1, 1.1.1.71 | BP3751 | -
ACPS1: 4'-phosphopantetheinyl transferase | apoprotein + CoA -> acyl carrier protein + Adenosine 3',5'-bisphosphate + H+ | cytosol | 2.7.8.7 | BP2079 | -
GSNtex: guanosine transport via diffusion (extracellular to periplasm) | Guanosine [extracellular space] <-> Guanosine [periplasm] | several | - | - | -
DTMPtex: dTMP transport via diffusion (extracellular to periplasm) | dTMP [extracellular space] <-> dTMP [periplasm] | several | - | - | -
NTD5pp: dTMP phosphatase (periplasmic) | H2O + dTMP -> Phosphate + Thymidine | periplasm | 3.1.3.35, 3.1.3.5, 3.1.3.89 | BP0294 or BP1719 | -
THMDtex: thymidine transport via diffusion (extracellular to periplasm) | Thymidine [extracellular space] <-> Thymidine [periplasm] | several | - | - | -
PROGLYtex: L-Prolinylglycine transport via diffusion (extracellular to periplasm) | L-Prolinylglycine [extracellular space] <-> L-Prolinylglycine [periplasm] | several | - | - | -
PROGLYabcpp: ABC-transport protein, inner membrane component | L-Prolinylglycine [periplasm] + H2O [cytosol] + ATP [cytosol] -> ADP [cytosol] + Phosphate [cytosol] + L-Prolinylglycine [cytosol] + H+ [cytosol] | several | - | BP2691 | -
AMPTASEPG: aminopeptidase N or leucyl aminopeptidase | H2O + L-Prolinylglycine -> Glycine + L-Proline | cytosol | - | BP0869 or BP2421 | -
HACD7i: bifunctional enoyl-CoA hydratase/3-hydroxyacyl-CoA dehydrogenase | NAD+ + (S)-3-Hydroxyhexadecanoyl-CoA -> 3-Oxohexadecanoyl-CoA + H+ + NADH | cytosol | 1.1.1.211, 1.1.1.35 | BP0669 | -
KAT7: _3-ketoacyl-CoA thiolase | 3-Oxohexadecanoyl-CoA + CoA -> Acetyl-CoA + Tetradecanoyl-CoA (n-C14:0CoA) | cytosol | - | BP2759 | -
GLCURtex: D-glucuronat transport via diffusion (extracellular to periplasm) | D-Glucuronate [extracellular space] <-> D-Glucuronate [periplasm] | several | - | - | -
NADTRHD: NAD(P) transhydrogenase | NADPH + NAD+ -> NADH + NADP+ | cytosol | 1.6.1.1, 1.6.1.2, 1.6.1.3 | BP2897 and BP2899 and BP2898 | -
HSK: homoserine kinase | ATP + L-Homoserine -> ADP + H+ + O-Phospho-L-homoserine | cytosol | 2.7.1.39 | BP1084 | -
THRS: threonine synthase | H2O + O-Phospho-L-homoserine -> Phosphate + L-Threonine | cytosol | 4.2.3.1 | BP2783 | -
PPKr: polyphosphate kinase | Phosphate + ATP <-> ADP + Diphosphate | cytosol | - | BP1072 | -
NH4tpp: ammonium exchanger | Ammonium [periplasm] <-> Ammonium [cytosol] | several | - | BP2737 | -
CYANtex: Cyanide transport via diffusion (extracellular to periplasm) | Hydrogen cyanide [extracellular space] <-> Hydrogen cyanide [periplasm] | several | - | - | -
CYANt2pp: hydrogen cyanide transport via proton symport (reversible) | Hydrogen cyanide [periplasm] + H+ [periplasm] -> Hydrogen cyanide [cytosol] + H+ [cytosol] | several | - | - | -
DSBAO1: thiol:disulfide interchange protein DsbA precursor | periplasmic protein disulfide isomerase I (reduced) [periplasm] + Ubiquinone-8 [cytosol] -> Ubiquinol-8 [cytosol] + periplasmic protein disulfide isomerase I (oxidized) [periplasm] | several | - | BP0113 | -
HG2abcpp: putative membrane transport ATPase | H2O [cytosol] + Hg2+ [cytosol] + ATP [cytosol] -> Hg2+ [periplasm] + ADP [cytosol] + Phosphate [cytosol] + H+ [cytosol] | several | - | BP2722 | -
HG2tex: mercury (Hg+2) transport via diffusion (extracellular to periplasm) | Hg2+ [extracellular space] <-> Hg2+ [periplasm] | several | - | - | -
TARTRtex: Tartrate transport via diffusion (extracellular to periplasm) | L-tartrate [extracellular space] <-> L-tartrate [periplasm] | several | - | - | -
TARTt2rpp: L-tartrate transport via proton symport (reversible) | H+ [cytosol] + L-tartrate [cytosol] <-> H+ [periplasm] + L-tartrate [periplasm] | several | - | - | -
GMPtex: GMP transport via diffusion (extracellular to periplasm) | GMP [extracellular space] <-> GMP [periplasm] | several | - | - | -
NTD9pp: GMP phosphatase (periplasmic) | GMP + H2O -> Phosphate + Guanosine | periplasm | 3.1.3.5 | BP0294 or BP1719 | -
CU2tex: copper (Cu+2) transport via diffusion (extracellular to periplasm) | Cu2+ [extracellular space] <-> Cu2+ [periplasm] | several | - | - | -
CU2tpp: metal transporter | Cu2+ [periplasm] -> Cu2+ [cytosol] | several | - | BP0194 | -
CU2abcpp: putative membrane transport ATPase | Cu2+ [cytosol] + H2O [cytosol] + ATP [cytosol] -> Cu2+ [periplasm] + ADP [cytosol] + Phosphate [cytosol] + H+ [cytosol] | several | 3.6.3, 3.6.3.4 | BP2722 | -
URItex: uridine transport via diffusion (extracellular to periplasm) | Uridine [extracellular space] <-> Uridine [periplasm] | several | - | - | -
IMPtex: IMP transport via diffusion (extracellular to periplasm) | IMP [extracellular space] <-> IMP [periplasm] | several | - | - | -
NTD11pp: IMP phosphatase | H2O + IMP -> Phosphate + Inosine | periplasm | 3.1.3.5, 3.1.3.99 | BP0294 or BP1719 | -
INStex: inosine transport via diffusion (extracellular to periplasm) | Inosine [extracellular space] <-> Inosine [periplasm] | several | - | - | -
NACtex: Nicotinic acid transport via diffusion (extracellular to periplasm) | Nicotinate [extracellular space] <-> Nicotinate [periplasm] | several | - | - | -
NACtpp: not applicable | Nicotinate [periplasm] -> Nicotinate [cytosol] | several | - | - | -
NAMNPP: nicotinate phosphoribosyltransferase | 5-Phospho-alpha-D-ribose 1-diphosphate + Nicotinate + H2O + ATP -> ADP + Diphosphate + Phosphate + Nicotinate D-ribonucleotide | cytosol | 6.3.4.21 | BP3583 | -
NNATr: putative nicotinate-nucleotide adenylyltransferase | Nicotinate D-ribonucleotide + H+ + ATP <-> Diphosphate + Deamino-NAD+ | cytosol | 2.7.7.1, 2.7.7.18 | BP2311 | -
NADS1: NAD synthase (nh3) | ATP + Deamino-NAD+ + Ammonium -> Diphosphate + H+ + NAD+ + AMP | cytosol | 6.3.1.5, 6.3.5.1 | BP2700 | -
L_LACtex: L-lactate transport via diffusion (extracellular to periplasm) | L-Lactate [extracellular space] <-> L-Lactate [periplasm] | several | - | - | -
L_LACt2rpp: L-lactate transport via proton symport (periplasm) | H+ [periplasm] + L-Lactate [periplasm] <-> L-Lactate [cytosol] + H+ [cytosol] | several | - | - | -
L_LACD2: L-lactate dehydrogenase | L-Lactate + Ubiquinone-8 -> Pyruvate + Ubiquinol-8 | cytosol | 1.1.2.3 | BP0484 | -
DSERtex: D-serine transport via diffusion (extracellular to periplasm) | D-Serine [extracellular space] <-> D-Serine [periplasm] | several | - | - | -
DSERT2rpp: D-serine transport via proton symport (reversible) | D-Serine [cytosol] + H+ [cytosol] <-> H+ [periplasm] + D-Serine [periplasm] | several | - | - | -
NADDP: DNA ligase or NADH pyrophosphatase | H2O + NAD+ -> 2 H+ + NMN + AMP | cytosol | 3.6.1.22, 3.6.1.9 | BP3711 or BP3560 | -
NMNAT: putative nicotinate-nucleotide adenylyltransferase | H+ + ATP + NMN -> Diphosphate + NAD+ | cytosol | 2.7.7.1, 2.7.7.18 | BP2311 | -
NMNDA: not applicable | H2O + NMN -> Nicotinate D-ribonucleotide + Ammonium | cytosol | 3.5.1.42 | - | -
NMNN: not applicable | H2O + NMN -> Nicotinamide + H+ + alpha-D-Ribose 5-phosphate | cytosol | 3.2.2.14 | - | -
RPI: ribose-5-phosphate isomerase A | alpha-D-Ribose 5-phosphate <-> D-Ribulose 5-phosphate | cytosol | 5.3.1.6 | BP2339 | -
DB4PS: 3,4-dihydroxy-2-butanone 4-phosphate synthase | D-Ribulose 5-phosphate -> 3,4-dihydroxy-2-butanone 4-phosphate + H+ + Formate | cytosol | 4.1.99.12 | BP0471 | -
RBFSa: riboflavin synthase subunit alpha | 3,4-dihydroxy-2-butanone 4-phosphate + 4-(1-D-Ribitylamino)-5-aminouracil -> 2 H2O + 6,7-Dimethyl-8-(1-D-ribityl)lumazine + Phosphate | cytosol | 2.5.1.78, 2.5.1.9 | BP2874 | -
RBFSb: 6,7-dimethyl-8-ribityllumazine synthase | 2 6,7-Dimethyl-8-(1-D-ribityl)lumazine -> 4-(1-D-Ribitylamino)-5-aminouracil + Riboflavin | cytosol | 2.5.1.9 | BP3485 | -
A5PISO: arabinose-5-phosphate isomerase | D-Ribulose 5-phosphate <-> D-Arabinose 5-phosphate | cytosol | 5.3.1.13 | BP0701 | -
RPE: ribulose-phosphate 3-epimerase | D-Ribulose 5-phosphate <-> D-Xylulose 5-phosphate | cytosol | 5.1.3.1 | BP3266 | -
PRPPS: ribose-phosphate pyrophosphokinase | alpha-D-Ribose 5-phosphate + ATP <-> 5-Phospho-alpha-D-ribose 1-diphosphate + H+ + AMP | cytosol | 2.7.6.1 | BP3125 | -
ORPT: orotate phosphoribosyltransferase | Diphosphate + Orotidine 5'-phosphate <-> Orotate + 5-Phospho-alpha-D-ribose 1-diphosphate | cytosol | 2.4.2.10 | BP0370 | -
OROTt2rpp: orotate transport via proton symport (reversible) | H+ [periplasm] + Orotate [periplasm] <-> Orotate [cytosol] + H+ [cytosol] | several | - | - | -
UPPRT: uracil phosphoribosyltransferase | 5-Phospho-alpha-D-ribose 1-diphosphate + Uracil -> Diphosphate + UMP | cytosol | 2.4.2.9 | BP1052 | -
ATPPRT: ATP phosphoribosyltransferase catalytic subunit | 5-Phospho-alpha-D-ribose 1-diphosphate + ATP -> Diphosphate + 1-(5-Phosphoribosyl)-ATP | cytosol | 2.4.2.17 | BP3767 | -
PRATPP: phosphoribosyl-ATP pyrophosphatase | H2O + 1-(5-Phosphoribosyl)-ATP -> Diphosphate + H+ + 1-(5-Phosphoribosyl)-AMP | cytosol | 3.6.1.31 | BP3775 | -
PRAMPC: phosphoribosyl-AMP cyclohydrolase | H2O + 1-(5-Phosphoribosyl)-AMP -> 1-(5-Phosphoribosyl)-5-[(5-phosphoribosylamino)methylideneamino]imidazole-4-carboxamide | cytosol | 3.5.4.19 | BP3774 | -
PRMICI: 1-(5-phosphoribosyl)-5-[(5-  phosphoribosylamino)methylideneamino]imidazole-4-carboxamide isomerase | 1-(5-Phosphoribosyl)-5-[(5-phosphoribosylamino)methylideneamino]imidazole-4-carboxamide <-> 5-[(5-phospho-1-deoxyribulos-1-ylamino)methylideneamino]-1-(5-phosphoribosyl)imidazole-4-carboxamide | cytosol | 5.3.1.16 | BP3772 | -
NNDPR: nicotinate-nucleotide pyrophosphorylase | 5-Phospho-alpha-D-ribose 1-diphosphate + Quinolinate + 2 H+ -> CO2 + Diphosphate + Nicotinate D-ribonucleotide | cytosol | 2.4.2.19 | BP3725 | -
GUPT: guanine phosphoribosyltransferase | Guanine + 5-Phospho-alpha-D-ribose 1-diphosphate -> Diphosphate + GMP | cytosol | - | BP0264 | -
XMPtex: XMP transport via diffusion (extracellular to periplasm) | Xanthosine 5'-phosphate [extracellular space] <-> Xanthosine 5'-phosphate [periplasm] | several | - | - | -
NTD10pp: XMP phosphatase (periplasmic) | Xanthosine 5'-phosphate + H2O -> Phosphate + Xanthosine | periplasm | 3.1.3.5 | BP0294 or BP1719 | -
XTSNtex: xanthosine transport via diffusion (extracellular to periplasm) | Xanthosine [extracellular space] <-> Xanthosine [periplasm] | several | - | - | -
XTSNt2rpp: xanthosine transport via proton symport (reversible) | Xanthosine [cytosol] + H+ [cytosol] <-> H+ [periplasm] + Xanthosine [periplasm] | several | - | BP2269 | -
PIuabcpp: phosphate transporter ATP-binding protein or phosphate transport system permease protein or phosphate-binding periplasmic protein precursor | Phosphate [periplasm] + H2O [cytosol] + ATP [cytosol] -> ADP [cytosol] + 2 Phosphate [cytosol] + H+ [cytosol] | several | 3.6.3.27 | BP1069 or BP1068 or BP1070 or BP1071 | -
ATPHs: not applicable | H2O + H+ + ATP -> ITP + Ammonium | cytosol | 3.5.4.17, 3.5.4.18 | - | -
NTPP9: putative deoxyribonucleotide triphosphate pyrophosphatase | H2O + ITP -> Diphosphate + H+ + IMP | cytosol | 3.6.1.-, 3.6.1.8, 3.6.1.9 | BP1593 | -
IMPD: inosine-5'-monophosphate dehydrogenase | IMP + H2O + NAD+ -> NADH + Xanthosine 5'-phosphate + H+ | cytosol | 1.1.1.205 | BP2625 | -
NTD10: XMP phosphatase | H2O + Xanthosine 5'-phosphate -> Phosphate + Xanthosine | cytosol | 3.1.3.5 | BP0294 or BP1719 | -
NTP10: ribosome-associated GTPase | H2O + ITP -> IDP + H+ + Phosphate | cytosol | 3.6.1, 3.6.1.5 | BP2689 | -
ADK4: adenylate kinase | ITP + AMP <-> ADP + IDP | cytosol | - | BP2769 | -
TYRtex: L-tyrosine transport via diffusion (extracellular to periplasm) | L-Tyrosine [extracellular space] <-> L-Tyrosine [periplasm] | several | - | - | -
TYRabcpp: tyrosine abc transporter | L-Tyrosine [periplasm] + H2O [cytosol] + ATP [cytosol] -> L-Tyrosine [cytosol] + ADP [cytosol] + Phosphate [cytosol] + H+ [cytosol] | several | - | BP1274 and BP1275 and BP1276 and BP1277 and BP1273 and BP1285 | -
TYRt2pp: tyrosine/proton symporter | H+ [cytosol] + L-Tyrosine [cytosol] -> H+ [periplasm] + L-Tyrosine [periplasm] | several | - | - | -
VALtex: L-valine transport via diffusion (extracellular to periplasm) | L-Valine [extracellular space] <-> L-Valine [periplasm] | several | - | - | -
VALt2pp: valine/proton symporter | H+ [periplasm] + L-Valine [periplasm] -> H+ [cytosol] + L-Valine [cytosol] | several | - | BP2451 | -
VALt3pp: valine/proton antiporter | H+ [periplasm] + L-Valine [cytosol] -> H+ [cytosol] + L-Valine [periplasm] | several | - | BP0394 or BP2597 or BP0568 or BP0171 | -
VALabcpp: high-affinity branched-chain amino acid transport, ATP-binding protein or leucine/isoleucine/valine transporter ATP-binding subunit or leucine/isoleucine/valine transporter permease subunit or high-affinity branched-chain amino acid transport system, permease protein or leu/Ile/val-binding protein precursor | L-Valine [periplasm] + H2O [cytosol] + ATP [cytosol] -> L-Valine [cytosol] + ADP [cytosol] + Phosphate [cytosol] + H+ [cytosol] | several | - | BP1274 and BP1275 and BP1276 and BP1277 and BP1273 and BP1285 | -
ACGAL1Ptex: N-acetyl-D-galactosamine 1-phosphate transport via diffusion (extracellular to periplasm) | N-Acetyl-D-galactosamine 1-phosphate [extracellular space] <-> N-Acetyl-D-galactosamine 1-phosphate [periplasm] | several | - | - | -
ACGAL1PPpp: not applicable | N-Acetyl-D-galactosamine 1-phosphate + H2O -> Phosphate + N-Acetyl-D-galactosamine | periplasm | 3.1.3.10 | - | -
ACGALtex: N-acetyl-D-galactosamine transport via diffusion (extracellular to periplasm) | N-Acetyl-D-galactosamine [extracellular space] <-> N-Acetyl-D-galactosamine [periplasm] | several | - | - | -
AGt3: outer membrane lipoprotein | silver [cytosol] + H+ [extracellular space] -> silver [extracellular space] + H+ [cytosol] | several | - | BP0986 | -
CYTBO3_4pp: cytochrome ubiquinol oxidase subunit IV or cytochrome O ubiquinol oxidase or ubiquinol oxidase polypeptide I or putative ubiquinol oxidase polypeptide II | 4 H+ [cytosol] + 0.5 O2 [cytosol] + Ubiquinol-8 [cytosol] -> 4 H+ [periplasm] + Ubiquinone-8 [cytosol] + H2O [cytosol] | several | - | BP2728 or BP2932 or BP2933 or BP2931 | -
HACD6i: bifunctional enoyl-CoA hydratase/3-hydroxyacyl-CoA dehydrogenase | (S)-3-Hydroxytetradecanoyl-CoA + NAD+ -> 3-Oxotetradecanoyl-CoA + H+ + NADH | cytosol | 1.1.1.211, 1.1.1.35 | BP0669 | -
KAT6: _3-ketoacyl-CoA thiolase | 3-Oxotetradecanoyl-CoA + CoA -> Acetyl-CoA + Dodecanoyl-CoA (n-C12:0CoA) | cytosol | - | BP2759 | -
METSOX2tex: L-methionine R-oxide diffusion (extracellular) | L-methionine-R-sulfoxide [extracellular space] <-> L-methionine-R-sulfoxide [periplasm] | several | - | - | -
METSOX2abcpp: not applicable | L-methionine-R-sulfoxide [periplasm] + H2O [cytosol] + ATP [cytosol] -> ADP [cytosol] + Phosphate [cytosol] + H+ [cytosol] + L-methionine-R-sulfoxide [cytosol] | several | - | - | -
FUMtex: Fumarate transport via diffusion (extracellular to periplasm) | Fumarate [extracellular space] <-> Fumarate [periplasm] | several | - | - | -
FUMt2_3pp: Fumarate transport via proton symport (3 H) (periplasm) | 3 H+ [periplasm] + Fumarate [periplasm] -> Fumarate [cytosol] + 3 H+ [cytosol] | several | - | - | -
FUMt2_2pp: Fumarate transport via proton symport (2 H) (periplasm) | 2 H+ [periplasm] + Fumarate [periplasm] -> Fumarate [cytosol] + 2 H+ [cytosol] | several | - | - | -
ACtex: Acetate transport via diffusion (extracellular to periplasm) | Acetate [extracellular space] <-> Acetate [periplasm] | several | - | - | -
ACt4pp: putative membrane transport protein | Sodium [periplasm] + Acetate [periplasm] -> Acetate [cytosol] + Sodium [cytosol] | several | - | BP2478 | - Closed in the default model.
NTD7pp: AMP phosphatase (periplasmic) | H2O + AMP -> Phosphate + Adenosine | periplasm | 3.1.3.5 | BP0294 or BP1719 | -
ADNtex: adenosine transport via diffusion (extracellular to periplasm) | Adenosine [extracellular space] <-> Adenosine [periplasm] | several | - | - | -
ETOHtex: ethanol transport via diffusion (extracellular to periplasm) | Ethanol [extracellular space] <-> Ethanol [periplasm] | several | - | - | -
ETOHt2rpp: not applicable | H+ [periplasm] + Ethanol [periplasm] <-> Ethanol [cytosol] + H+ [cytosol] | several | - | - | -
GLYC2Ptex: Glycerol-2-phosphate transport via diffusion (extracellular to periplasm) | Glycerol 2-phosphate [extracellular space] <-> Glycerol 2-phosphate [periplasm] | several | - | - | -
G2PPpp: glycerol-2-phosphate phosphatase | H2O + Glycerol 2-phosphate -> Glycerol + Phosphate | periplasm | 3.1.3.19 | - | -
DCMPtex: dCMP transport via diffusion (extracellular to periplasm) | dCMP [extracellular space] <-> dCMP [periplasm] | several | - | - | -
NTD3pp: dCMP phosphatase (periplasmic) | H2O + dCMP -> Phosphate + Deoxycytidine | periplasm | 3.1.3.5, 3.1.3.89 | BP0294 or BP1719 | -
DCYTtex: deoxycytidine transport via diffusion (extracellular to periplasm) | Deoxycytidine [extracellular space] <-> Deoxycytidine [periplasm] | several | - | - | -
DCYTt2rpp: deoxycytidine transport via proton symport (reversible) | H+ [cytosol] + Deoxycytidine [cytosol] <-> H+ [periplasm] + Deoxycytidine [periplasm] | several | - | BP2269 | -
GLCtexi: D-glucose transport via diffusion (extracellular to periplasm) irreversible | D-Glucose [extracellular space] -> D-Glucose [periplasm] | several | - | - | -
GLCtex: glucose transport via diffusion (extracellular to periplasm) | D-Glucose [extracellular space] <-> D-Glucose [periplasm] | several | - | - | -
FRUtex: D-fructose transport via diffusion (extracellular to periplasm) | D-Fructose [extracellular space] <-> D-Fructose [periplasm] | several | - | - | -
HOMt2pp: LysE family efflux protein | H+ [periplasm] + L-Homoserine [cytosol] -> H+ [cytosol] + L-Homoserine [periplasm] | several | - | BP0171 | -
HOMtex: L-homoserine transport via diffusion (extracellular to periplasm) | L-Homoserine [extracellular space] <-> L-Homoserine [periplasm] | several | - | - | -
COBALT2tex: cobalt (Co+2) transport via diffusion (extracellular to periplasm) | Co2+ [extracellular space] <-> Co2+ [periplasm] | several | - | - | -
COBALT2tpp: metal transporter | Co2+ [periplasm] -> Co2+ [cytosol] | several | - | BP0194 | -
COBALT2abcpp: putative membrane transport ATPase | Co2+ [cytosol] + H2O [cytosol] + ATP [cytosol] -> ADP [cytosol] + Phosphate [cytosol] + H+ [cytosol] + Co2+ [periplasm] | several | - | BP2722 | -
DGMPtex: dGMP transport via diffusion (extracellular to periplasm) | dGMP [extracellular space] <-> dGMP [periplasm] | several | - | - | -
NTD8pp: dGMP phosphatase (periplasmic) | dGMP + H2O -> Phosphate + Deoxyguanosine | periplasm | 3.1.3.5, 3.1.3.89 | BP0294 or BP1719 | -
DGSNtex: deoxyguanosine transport via diffusion (extracellular to periplasm) | Deoxyguanosine [extracellular space] <-> Deoxyguanosine [periplasm] | several | - | - | -
TTDCEAtexi: Tetradecenoate transport via facilitated irreversible diffusion (extracellular to periplasm) | tetradecenoate (n-C14:1) [extracellular space] -> tetradecenoate (n-C14:1) [periplasm] | several | - | - | -
NTP1: ribosome-associated GTPase | H2O + ATP -> ADP + H+ + Phosphate | cytosol | 3.6.1.15, 3.6.1.3, 3.6.1.5 | BP2689 | -
NTP3: ribosome-associated GTPase | H2O + GTP -> Phosphate + H+ + GDP | cytosol | 3.6.1.15, 3.6.1.5, 3.6.5.1 | BP2689 | -
NAtex: sodium transport via diffusion (extracellular to periplasm) | Sodium [extracellular space] <-> Sodium [periplasm] | several | - | - | -
GTPDPK: putative GTP pyrophosphokinase | ATP + GTP -> Guanosine 3'-diphosphate 5'-triphosphate + H+ + AMP | cytosol | 2.7.6.5 | BP3587 | -
OCDCEAtexi: Octadecenoate (n-C18:1) transport via facilitated irreversible diffusion (extracellular to periplasm) | octadecenoate (n-C18:1) [extracellular space] -> octadecenoate (n-C18:1) [periplasm] | several | - | - | -
UREAtex: Urea transport via diffusion (extracellular to periplasm) | Urea [extracellular space] <-> Urea [periplasm] | several | - | - | -
DCAtex: Decanoate transport via diffusion (extracellular to periplasm) | Decanoate (n-C10:0) [extracellular space] <-> Decanoate (n-C10:0) [periplasm] | several | - | - | -
FA100t2rpp: decanoate transport via proton symport (reversible) | H+ [cytosol] + Decanoate (n-C10:0) [cytosol] <-> H+ [periplasm] + Decanoate (n-C10:0) [periplasm] | several | - | - | -
FACOAL100t2pp: long-chain-fatty-acid--CoA ligase | H+ [periplasm] + CoA [cytosol] + ATP [cytosol] + Decanoate (n-C10:0) [periplasm] -> Decanoyl-CoA (n-C10:0CoA) [cytosol] + Diphosphate [cytosol] + H+ [cytosol] + AMP [cytosol] | several | - | BP2811 | -
ACOAD4f: acyl-CoA dehydrogenase (decanoyl-CoA) | FAD + Decanoyl-CoA (n-C10:0CoA) <-> FADH2 + trans-Dec-2-enoyl-CoA | cytosol | 1.3.99.3 | BP0310 or BP0625 | -
ECOAH4: bifunctional enoyl-CoA hydratase/3-hydroxyacyl-CoA dehydrogenase | (S)-3-Hydroxydecanoyl-CoA <-> H2O + trans-Dec-2-enoyl-CoA | cytosol | 4.2.1.17, 4.2.1.74 | BP0669 | -
FACOAE100: decanoyl-CoA lyase | H2O + Decanoyl-CoA (n-C10:0CoA) -> H+ + Decanoate (n-C10:0) + CoA | cytosol | 3.1.2.2 | BP3304 or BP3198 or BP3277 | -
GAMtex: D-glucosamine transport via diffusion (extracellular to periplasm) | D-Glucosamine [extracellular space] <-> D-Glucosamine [periplasm] | several | - | - | -
NTD3: dCMP phosphatase | H2O + dCMP -> Phosphate + Deoxycytidine | cytosol | 3.1.3.5, 3.1.3.89 | BP0294 or BP1719 | -
CO2tpp: not applicable | CO2 [periplasm] <-> CO2 [cytosol] | several | - | - | -
FADRx2: oxidoreductase or putative sulfite reductase | NADPH + H+ + FAD -> FADH2 + NADP+ | cytosol | 1.5.1.30, 1.5.1.45 | BP1209 or BP3432 | -
DAMPtex: dAMP transport via diffusion (extracellular to periplasm) | dAMP [extracellular space] <-> dAMP [periplasm] | several | - | - | -
NTD6pp: dAMP phosphatase (periplasmic) | H2O + dAMP -> Phosphate + Deoxyadenosine | periplasm | 3.1.3.5, 3.1.3.89 | BP0294 or BP1719 | -
DADNtex: deoxyadenosine transport via diffusion (extracellular to periplasm) | Deoxyadenosine [extracellular space] <-> Deoxyadenosine [periplasm] | several | - | - | -
DAD2t2rpp: 2-deoxyadenosine transport via proton symport (reversible) | H+ [cytosol] + Deoxyadenosine [cytosol] <-> H+ [periplasm] + Deoxyadenosine [periplasm] | several | - | BP2269 | -
QMO2: superoxide production (quinone) | 2 O2 + Ubiquinol-8 -> 2 H+ + 2 Superoxide anion + Ubiquinone-8 | cytosol | - | (BP0260 and BP0259) or (BP2932 and BP2933 and BP2931) | -
SPODM: superoxide dismutase [Mn] | 2 H+ + 2 Superoxide anion -> O2 + Hydrogen peroxide | cytosol | 1.15.1.1 | BP0193 or BP2761 | -
HACD5i: bifunctional enoyl-CoA hydratase/3-hydroxyacyl-CoA dehydrogenase | (S)-3-Hydroxydodecanoyl-CoA + NAD+ -> 3-Oxododecanoyl-CoA + H+ + NADH | cytosol | 1.1.1.211, 1.1.1.35 | BP0669 | -
KAT5: _3-ketoacyl-CoA thiolase | 3-Oxododecanoyl-CoA + CoA -> Acetyl-CoA + Decanoyl-CoA (n-C10:0CoA) | cytosol | - | BP2759 | -
CUt3: outer membrane lipoprotein | Cu+ [cytosol] + H+ [extracellular space] -> Cu+ [extracellular space] + H+ [cytosol] | several | - | BP0986 | -
CUtex: copper (Cu+1) transport via diffusion (extracellular to periplasm) | Cu+ [extracellular space] <-> Cu+ [periplasm] | several | - | - | -
CU1Opp: copper resitance protein | 4 H+ + O2 + 4 Cu+ -> 2 H2O + 4 Cu2+ | periplasm | 1.16.3 | BP3315 | -
URAtex: uracil transport via diffusion (extracellular to periplasm) | Uracil [extracellular space] <-> Uracil [periplasm] | several | - | - | -
URAt2rpp: xanthine/uracil family permease | H+ [periplasm] + Uracil [periplasm] <-> H+ [cytosol] + Uracil [cytosol] | several | - | BP2269 | -
DHAD1: dihydroxy-acid dehydratase | (R)-2,3-Dihydroxy-3-methylbutanoate -> H2O + 3-Methyl-2-oxobutanoate | cytosol | 4.2.1.9 | BP0289 | -
BHBtex: (R)-3-Hydroxybutanoate transport via diffusion (extracellular to periplasm) | (R)-3-hydroxybutanoate [extracellular space] <-> (R)-3-hydroxybutanoate [periplasm] | several | - | - | -
TTDCAtexi: Tetradecanoate transport via facilitated irreversible diffusion (extracellular to periplasm) | tetradecanoate (n-C14:0) [extracellular space] -> tetradecanoate (n-C14:0) [periplasm] | several | - | - | -
BUTtex: Butyrate transport via diffusion (extracellular to periplasm) | Butyrate (n-C4:0) [extracellular space] <-> Butyrate (n-C4:0) [periplasm] | several | - | - | -
BUTt2rpp: putative short-chain fatty acids transporter | H+ [periplasm] + Butyrate (n-C4:0) [periplasm] <-> H+ [cytosol] + Butyrate (n-C4:0) [cytosol] | several | - | BP0404 | -
METDtex: D-methionine transport via diffusion (extracellular to periplasm) | D-Methionine [extracellular space] <-> D-Methionine [periplasm] | several | - | - | -
METDabcpp: ABC transport protein, ATP-binding component or ABC transport protein, inner membrane component | D-Methionine [periplasm] + H2O [cytosol] + ATP [cytosol] -> ADP [cytosol] + Phosphate [cytosol] + D-Methionine [cytosol] + H+ [cytosol] | several | - | BP2817 or BP2816 | -
DHORD2: dihydroorotate dehydrogenase 2 | (S)-Dihydroorotate + Ubiquinone-8 -> Orotate + Ubiquinol-8 | cytosol | - | BP3442 | -
XANtex: xanthine transport via diffusion (extracellular to periplasm) | Xanthine [extracellular space] <-> Xanthine [periplasm] | several | - | - | -
XANtpp: not applicable | Xanthine [periplasm] <-> Xanthine [cytosol] | several | - | - | -
ADEtex: adenine transport via diffusion (extracellular to periplasm) | Adenine [extracellular space] <-> Adenine [periplasm] | several | - | - | -
26DAHtex: meso-2,6-Diaminoheptanedioate transport via diffusion (extracellular to periplasm) | meso-2,6-Diaminoheptanedioate [extracellular space] <-> meso-2,6-Diaminoheptanedioate [periplasm] | several | - | - | -
DAPabcpp: not applicable | meso-2,6-Diaminoheptanedioate [periplasm] + H2O [cytosol] + ATP [cytosol] -> ADP [cytosol] + Phosphate [cytosol] + meso-2,6-Diaminoheptanedioate [cytosol] + H+ [cytosol] | several | - | - | -
AKGtex: alpha-ketoglutarate transport via diffusion (extracellular to periplasm) | 2-Oxoglutarate [extracellular space] <-> 2-Oxoglutarate [periplasm] | several | - | - | -
DPHEtex: D-phenylalanine transport via diffusion (extracellular to periplasm) | D-Phenylalanine [extracellular space] <-> D-Phenylalanine [periplasm] | several | - | - | -
DPHEabcpp: D-phenylalanine ABC transporter | D-Phenylalanine [periplasm] + H2O [cytosol] + ATP [cytosol] -> D-Phenylalanine [cytosol] + ADP [cytosol] + Phosphate [cytosol] + H+ [cytosol] | several | - | - | -
DPHEDH: D-amino acid dehydrogenase | D-Phenylalanine + H2O + FAD -> Phenylpyruvate + FADH2 + Ammonium | cytosol | - | BP1818 or BP2210 or BP3009 | -
DPHEt2rpp: D-phenylalanine reversible transport via proton symport (periplasm) | H+ [periplasm] + D-Phenylalanine [periplasm] <-> H+ [cytosol] + D-Phenylalanine [cytosol] | several | - | - | -
MALDtex: D-Malate transport via diffusion (extracellular to periplasm) | D-Malate [extracellular space] <-> D-Malate [periplasm] | several | - | - | -
MALDt2rpp: D-malate transport via proton symport (reversible) | H+ [periplasm] + D-Malate [periplasm] <-> H+ [cytosol] + D-Malate [cytosol] | several | - | - | -
MALDDH: D-malate dehydrogenase (decarboxylating) | D-Malate + NAD+ -> Pyruvate + NADH + CO2 | cytosol | 1.1.1.83 | BP2291 | -
MALEH: maleate hydratase | D-Malate -> H2O + maleate | cytosol | - | - | -
NADH5: putative NADH dehydrogenase | H+ + NADH + Ubiquinone-8 -> Ubiquinol-8 + NAD+ | cytosol | - | BP3491 | -
ADOCBLtonex: biopolymer transport protein ExbD/TolR or putative outer membrane protein | H+ [periplasm] + Adenosylcobalamin [extracellular space] -> Adenosylcobalamin [periplasm] + H+ [cytosol] | several | - | BP3595 or BP3533 | -
ADOCBLabcpp: putative hemin permease or periplasmic binding protein | Adenosylcobalamin [periplasm] + H2O [cytosol] + ATP [cytosol] -> Adenosylcobalamin [cytosol] + ADP [cytosol] + Phosphate [cytosol] + H+ [cytosol] | several | - | BP3596 or BP0344 | -
FE3DHBZStonex: TonB-dependent receptor for iron transport or biopolymer transport protein ExbD/TolR | H+ [periplasm] + ferric 2,3-dihydroxybenzoylserine [extracellular space] -> ferric 2,3-dihydroxybenzoylserine [periplasm] + H+ [cytosol] | several | - | BP3531 and BP3533 and BP2901 and BP3532 | -
FE3DHBZSabcpp: Fe-2,3-dihydroxybenzoylserine ABC transporter | ferric 2,3-dihydroxybenzoylserine [periplasm] + H2O [cytosol] + ATP [cytosol] -> H+ [cytosol] + ADP [cytosol] + Phosphate [cytosol] + ferric 2,3-dihydroxybenzoylserine [cytosol] | several | - | BP1603 and BP1605 and BP1604 | -
FE3DHBZR: not applicable | ferric 2,3-dihydroxybenzoylserine -> Fe3+ + 2,3-dihydroxybenzoylserine | cytosol | - | - | -
GTPCI: GTP cyclohydrolase I | H2O + GTP -> 2-Amino-4-hydroxy-6-(erythro-1,2,3-trihydroxypropyl)dihydropteridine triphosphate + H+ + Formate | cytosol | 3.5.4.16 | - | -
DNTPPA: Dihydroneopterin triphosphate pyrophosphatase | H2O + 2-Amino-4-hydroxy-6-(erythro-1,2,3-trihydroxypropyl)dihydropteridine triphosphate -> Dihydroneopterin monophosphate + H+ + Diphosphate | cytosol | 3.6.1.67 | - | -
DNMPPA: not applicable | Dihydroneopterin monophosphate + H2O -> Dihydroneopterin + Phosphate | cytosol | 3.6.1, 3.6.1.- | - | -
DHNPA2: dihydroneopterin aldolase | Dihydroneopterin -> Glycolaldehyde + 6-hydroxymethyl dihydropterin | cytosol | - | BP3274 | -
HPPK2: 2-amino-4-hydroxy-6- hydroxymethyldihydropteridine pyrophosphokinase | 6-hydroxymethyl dihydropterin + ATP -> 6-hydroxymethyl-dihydropterin pyrophosphate + H+ + AMP | cytosol | 2.7.6.3 | BP0238 | -
GCALDD: glycoladehyde dehydrogenase | Glycolaldehyde + H2O + NAD+ -> Glycolate + NADH + 2 H+ | cytosol | 1.2.1.21 | BP0465 or BP0207 or BP0757 or BP1976 or BP2157 or BP0360 or BP2303 or BP3624 | -
NI2tex: nickel transport via diffusion (extracellular to periplasm) | nickel [extracellular space] <-> nickel [periplasm] | several | - | - | -
NI2tpp: metal transporter | nickel [periplasm] -> nickel [cytosol] | several | - | BP3170 | -
SO2tex: SO2 transport via diffusion (extracellular to periplasm) | sulfur dioxide [extracellular space] <-> sulfur dioxide [periplasm] | several | - | - | -
CU1abcpp: cation-transporting ATPase | Cu+ [cytosol] + H2O [cytosol] + ATP [cytosol] -> ADP [cytosol] + Phosphate [cytosol] + H+ [cytosol] + Cu+ [periplasm] | several | 3.6.3.54 | BP2860 | -
CMPtex: CMP transport via diffusion (extracellular to periplasm) | CMP [extracellular space] <-> CMP [periplasm] | several | - | - | -
CO2tex: CO2 transport via diffusion (extracellular to periplasm) | CO2 [extracellular space] <-> CO2 [periplasm] | several | - | - | -
HACD4i: bifunctional enoyl-CoA hydratase/3-hydroxyacyl-CoA dehydrogenase | NAD+ + (S)-3-Hydroxydecanoyl-CoA -> 3-Oxodecanoyl-CoA + H+ + NADH | cytosol | 1.1.1.211, 1.1.1.35 | BP0669 | -
KAT4: _3-ketoacyl-CoA thiolase | 3-Oxodecanoyl-CoA + CoA -> Acetyl-CoA + Octanoyl-CoA (n-C8:0CoA) | cytosol | - | BP2759 | -
NADH16pp: NADH-ubiquinone oxidoreductase chain 3 or NADH dehydrogenase subunit B or NADH dehydrogenase subunit D or NADH dehydrogenase subunit E or respiratory-chain NADH dehydrogenase, 51 kDa subunit or NADH dehydrogenase subunit G or NADH dehydrogenase subunit H or NADH dehydrogenase subunit I or NADH-ubiquinone oxidoreductase, chain J or NADH dehydrogenase subunit K or NADH-ubiquinone oxidoreductase, chain L or NADH dehydrogenase subunit M or NADH dehydrogenase subunit N | NADH [cytosol] + Ubiquinone-8 [cytosol] + 4 H+ [cytosol] -> 3 H+ [periplasm] + NAD+ [cytosol] + Ubiquinol-8 [cytosol] | several | 1.6.5.3 | BP0850 or BP0848 or BP0849 or BP0844 or BP0845 or BP0846 or BP0847 or BP0841 or BP0842 or BP0854 or BP0853 or BP0852 or BP0851 | -